Cardiolipin Biosynthesis CL(a-13:0/i-20:0/i-16:0/i-21:0) (SMP0048028, PW048934)

Organism: Homo sapiens
Category: Disease

Description:
Cardiolipin (CL) is an important component of the inner mitochondrial membrane where it constitutes about 20% of the total lipid composition. It is essential for the optimal function of numerous enzymes that are involved in mitochondrial energy metabolism. (Wikipedia) Cardiolipin biosynthesis occurs mainly in the mitochondria, but there also exists an alternative synthesis route for CDP-diacylglycerol that takes place in the endoplasmic reticulum. This second route may supplement this pathway. All membrane-localized enzymes are coloured dark green in the image. First, dihydroxyacetone phosphate (or glycerone phosphate) from glycolysis is used by the cytosolic enzyme glycerol-3-phosphate dehydrogenase [NAD(+)] to synthesize sn-glycerol 3-phosphate. Second, the mitochondrial outer membrane enzyme glycerol-3-phosphate acyltransferase esterifies an acyl-group to the sn-1 position of sn-glycerol 3-phosphate to form 1-acyl-sn-glycerol 3-phosphate (lysophosphatidic acid or LPA). Third, the enzyme 1-acyl-sn-glycerol-3-phosphate acyltransferase converts LPA into phosphatidic acid (PA or 1,2-diacyl-sn-glycerol 3-phosphate) by esterifying an acyl-group to the sn-2 position of the glycerol backbone. PA is then transferred to the inner mitochondrial membrane to continue cardiolipin synthesis. Fourth, magnesium-dependent phosphatidate cytidylyltransferase catalyzes the conversion of PA into CDP-diacylglycerol. Fifth, CDP-diacylglycerol--glycerol-3-phosphate 3-phosphatidyltransferase synthesizes phosphatidylglycerophosphate (PGP). Sixth, phosphatidylglycerophosphatase and protein-tyrosine phosphatase dephosphorylates PGP to form phosphatidylglycerol (PG). Last, cardiolipin synthase catalyzes the synthesis of cardiolipin by transferring a phosphatidyl group from a second CDP-diacylglycerol to PG. It requires a divalent metal cation cofactor. Newly synthesized cardiolipins undergo remodeling, a process carried out by the enzyme tafazzin. A mutated tafazzin gene disrupts this post-synthetic remodeling and causes Barth syndrome (BTHS), an X-linked human disease (PMID: 16973164). BTHS patients seem to lack acyl specificity and consequently, many potential cardiolipin species can exist (PMID: 16226238).

Steps:
1. NADH + Dihydroxyacetone phosphate + Hydrogen Ion => NAD + Glycerol 3-phosphate; catalysed by Glycerol-3-phosphate dehydrogenase [NAD(+)], cytoplasmic (GPD1)
2. Anteisotridecanoyl-CoA + Glycerol 3-phosphate => Coenzyme A + LPA(a-13:0/0:0); catalysed by Glycerol-3-phosphate acyltransferase 1, mitochondrial (GPAM)
3. LPA(a-13:0/0:0) + Isoeicosanoyl-CoA => Coenzyme A + PA(a-13:0/i-20:0); catalysed by 1-acyl-sn-glycerol-3-phosphate acyltransferase epsilon (AGPAT5)
4. Cytidine triphosphate + PA(a-13:0/i-20:0) => CDP-DG(a-13:0/i-20:0) + Pyrophosphate; catalysed by Phosphatidate cytidylyltransferase 2 (CDS2); EC 2.7.7.41
5. CDP-DG(a-13:0/i-20:0) + Glycerol 3-phosphate => Cytidine monophosphate + PGP(a-13:0/i-20:0); catalysed by CDP-diacylglycerol--glycerol-3-phosphate 3-phosphatidyltransferase, mitochondrial (PGS1); EC 2.7.8.5
6. Water + PGP(a-13:0/i-20:0) => PG(a-13:0/i-20:0) + Phosphate; catalysed by Phosphatidylglycerophosphatase and protein-tyrosine phosphatase 1 (PTPMT1)
7. CDP-DG(i-16:0/i-21:0) + PG(a-13:0/i-20:0) => Cytidine monophosphate + CL(a-13:0/i-20:0/i-16:0/i-21:0); catalysed by Cardiolipin synthase (CRLS1)

Linked pathways:
Glycolysis via Dihydroxyacetone phosphate

Proteins:
Phosphatidate cytidylyltransferase 2 (CDS2, O95674); Cardiolipin synthase (CRLS1, Q9UJA2); CDP-diacylglycerol--glycerol-3-phosphate 3-phosphatidyltransferase, mitochondrial (PGS1, Q32NB8); Glycerol-3-phosphate acyltransferase 1, mitochondrial (GPAM, Q9HCL2); Glycerol-3-phosphate dehydrogenase [NAD(+)], cytoplasmic (GPD1, P21695); Phosphatidylglycerophosphatase and protein-tyrosine phosphatase 1 (PTPMT1, Q8WUK0); 1-acyl-sn-glycerol-3-phosphate acyltransferase epsilon (AGPAT5, Q9NUQ2)

Metabolites:
Anteisotridecanoyl-CoA; CDP-DG(a-13:0/i-20:0); CDP-DG(i-16:0/i-21:0); CL(a-13:0/i-20:0/i-16:0/i-21:0); Coenzyme A; Cytidine monophosphate; Cytidine triphosphate; Dihydroxyacetone phosphate; Glycerol 3-phosphate; Hydrogen Ion; Isoeicosanoyl-CoA; LPA(a-13:0/0:0); NAD; NADH; PA(a-13:0/i-20:0); PG(a-13:0/i-20:0); PGP(a-13:0/i-20:0); Phosphate; Pyrophosphate; Water

References:
PMID 16678169, PMID 21173190, PMID 22409430, PMID 18238778, PMID 16460752, PMID 24549054, PMID 7772607, PMID 14702039, PMID 17974005